One subsystem of bin_006 (David-Lee86/min-com-choc), a genome-scale metabolic model of an organism or community that the file does not name: 5 reactions and 3 genes.

1. (S)-Ureidoglycolate:NAD+ oxidoreductase
   (S)-ureidoglycolate + NAD+ -> N-carbamoyl-2-oxoglycine + NADH + H+  (cytosol)
   Genes: (bin_006_contig66_5571_5699_+) or (bin_006_contig66_5152_5448_+) or (bin_006_contig66_4638_5093_+)

2. Carbamoyl-phosphate:oxamate carbamoyltransferase
   phosphate + N-carbamoyl-2-oxoglycine -> oxamate + carbamoyl phosphate  (cytosol)

3. ATP:carbamate phosphotransferase
   carbamate + ATP <-> carbamoyl phosphate + ADP  (cytosol)

4. cyanase
   carbamate + 2 H+ -> CO2 + ammonium  (cytosol)

5. ureidoglycolate dehydrogenase
   (S)-ureidoglycolate + NAD(P)+ -> N-carbamoyl-2-oxoglycine + NAD(P)H + H+  (cytosol)
   Genes: (bin_006_contig66_5571_5699_+) or (bin_006_contig66_5152_5448_+) or (bin_006_contig66_4638_5093_+)

Subsystem: allantoin degradation IV (anaerobic)